Path2Models BMID000000140804: Valine, leucine and isoleucine biosynthesis
Organism: Jonesia denitrificans (strain ATCC 14870 / DSM 20603 / CIP 55134)
22 reactions and 20 genes.
The model assigns no subsystems; reactions are grouped by the KEGG pathway of their KEGG reaction, so a group may be only a fragment of its pathway. Arrows are two-way because the pipeline did not curate directions.

reaction | equation | compartment | EC | gene rule | PMID
2-Acetolactate methylmutase | 3-hydroxy-3-methyl-2-oxobutanoate <=> 2-acetyllactate | intracellular | 1.1.1.86, 5.4.99.3 | Jden_1708 | -
pyruvate:pyruvate acetaldehydetransferase (decarboxylating) | H(+) + 2 pyruvate <=> CO(2) + 2-acetyllactate | intracellular | 2.2.1.6, 4.1.3.18 | Jden_1709 or Jden_1710 or MetaCyc_GH77_1762_MONOMER or MetaCyc_GH77_1763_MONOMER | -
(2R,3S)-3-methylmalate:NAD+ oxidoreductase | NADH(2-) + CO(2) + 2-oxobutanoate <=> D-erythro-3-methylmalate(2-) + NAD(+) | intracellular | 1.1.1.85, 1.1.1.n5 | Jden_1704 | -
3-Isopropylmalate:NAD+ oxidoreductase | H(+) + NADH(2-) + (2S)-2-isopropyl-3-oxosuccinate(2-) <=> NAD(+) + (2R,3S)-3-isopropylmalate(2-) | intracellular | 1.1.1.85 | Jden_1704 or MetaCyc_GH77_1757_MONOMER | -
3-Isopropylmalate hydro-lyase | (2R,3S)-3-isopropylmalate(2-) <=> 2-isopropylmaleate(2-) + H2O | intracellular | 4.2.1.33 | - | -
2-Isopropylmalate hydro-lyase | (2S)-2-isopropylmalate(2-) <=> 2-isopropylmaleate(2-) + H2O | intracellular | 4.2.1.33 | - | -
L-leucine:NAD+ oxidoreductase (deaminating) | H(+) + NADH(2-) + NH4(+) + 4-methyl-2-oxopentanoate <=> L-leucine zwitterion + H2O + NAD(+) | intracellular | 1.4.1.9 | Jden_1383 or Jden_1703 | -
L-Leucine:2-oxoglutarate aminotransferase | 4-methyl-2-oxopentanoate + L-glutamate <=> L-leucine zwitterion + 2-oxoglutarate | intracellular | 2.6.1.42, 2.6.1.6, 2.6.1.67 | Jden_1383 or Jden_1703 or MetaCyc_GH77_1756_MONOMER | -
L-Valine:2-oxoglutarate aminotransferase | 3-methyl-2-oxobutanoate + L-glutamate <=> L-valine zwitterion + 2-oxoglutarate | intracellular | 2.6.1.42, 2.6.1.6 | Jden_1383 or Jden_1703 or MetaCyc_GH77_1756_MONOMER | -
L-Isoleucine:2-oxoglutarate aminotransferase | 2-oxoglutarate + L-isoleucine zwitterion <=> (S)-3-methyl-2-oxovalerate + L-glutamate | intracellular | 2.6.1.42, 2.6.1.67 | Jden_1383 or Jden_1703 or MetaCyc_GH77_1756_MONOMER | -
(R)-2,3-Dihydroxy-3-methylpentanoate hydro-lyase | H2O + (S)-3-methyl-2-oxovalerate <=> (2R,3R)-2,3-dihydroxy-3-methylpentanoate | intracellular | 4.2.1.9 | Jden_1711 or Jden_1936 or MetaCyc_GH77_1764_MONOMER or MetaCyc_GH77_1995_MONOMER | -
(R)-2,3-Dihydroxy-3-methylpentanoate:NADP+ oxidoreductase (isomerizing) | H(+) + (R)-3-hydroxy-3-methyl-2-oxopentanoate + NADPH <=> (2R,3R)-2,3-dihydroxy-3-methylpentanoate + NADP(+) | intracellular | 1.1.1.86 | Jden_1708 | -
(R)-2,3-Dihydroxy-3-methylbutanoate:NADP+ oxidoreductase (isomerizing) | H(+) + 3-hydroxy-3-methyl-2-oxobutanoate + NADPH <=> NADP(+) + 2,3-dihydroxy-3-methylbutanoate | intracellular | 1.1.1.86 | Jden_1708 | -
2,3-Dihydroxy-3-methylbutanoate hydro-lyase | 2,3-dihydroxy-3-methylbutanoate <=> H2O + 3-methyl-2-oxobutanoate | intracellular | 4.2.1.9 | Jden_1711 or Jden_1936 or MetaCyc_GH77_1764_MONOMER or MetaCyc_GH77_1995_MONOMER | -
acetyl-CoA:3-methyl-2-oxobutanoate C-acetyltransferase (thioester-hydrolysing, carboxymethyl-forming) | H2O + acetyl-CoA(4-) + 3-methyl-2-oxobutanoate <=> H(+) + CoA + (2S)-2-isopropylmalate(2-) | intracellular | 2.3.3.13, 4.1.3.12 | Jden_1540 or Jden_1702 or MetaCyc_GH77_1755_MONOMER or MetaCyc_GH77_1589_MONOMER | -
L-Valine:pyruvate aminotransferase | 3-methyl-2-oxobutanoate + L-alanine zwitterion <=> L-valine zwitterion + pyruvate | intracellular | 2.6.1.66 | Jden_1383 or Jden_1703 | -
pyruvate:2-oxobutanoate acetaldehydetransferase (decarboxylating) | H(+) + 2-oxobutanoate + pyruvate <=> (S)-2-hydroxy-2-ethyl-3-oxobutanoate + CO(2) | intracellular | 2.2.1.6, 4.1.3.18 | Jden_1709 or Jden_1710 or MetaCyc_GH77_1762_MONOMER or MetaCyc_GH77_1763_MONOMER | -
(S)-2-Aceto-2-hydroxybutanoate:NADP+ oxidoreductase (isomerizing) | (S)-2-hydroxy-2-ethyl-3-oxobutanoate <=> (R)-3-hydroxy-3-methyl-2-oxopentanoate | intracellular | 1.1.1.86, 5.4.99.3 | Jden_1708 | -
R01652 | H(+) + (2S)-2-isopropyl-3-oxosuccinate(2-) <=> CO(2) + 4-methyl-2-oxopentanoate | intracellular | 1.1.1.85 | Jden_1704 | -
L-Valine:NAD+ oxidoreductase(deaminating) | H(+) + NADH(2-) + NH4(+) + 3-methyl-2-oxobutanoate <=> L-valine zwitterion + H2O + NAD(+) | intracellular | 1.4.1.23, 1.4.1.9 | Jden_1383 or Jden_1703 | -
L-Isoleucine:NAD+ oxidoreductase(deaminating) | H2O + L-isoleucine zwitterion + NAD(+) <=> H(+) + NADH(2-) + NH4(+) + (S)-3-methyl-2-oxovalerate | intracellular | 1.4.1.9 | Jden_1383 or Jden_1703 | -
L-threonine ammonia-lyase (2-oxobutanoate-forming) | NH4(+) + 2-oxobutanoate <=> L-threonine zwitterion | intracellular | 4.3.1.19 | Jden_1894 or MetaCyc_GH77_1952_MONOMER | -